Model Exported from COBRA Toolbox (SystemsBioinformatics/pub-data): Alanine and Aspartate Metabolism
Organism: Lactiplantibacillus plantarum WCFS1
8 reactions and 8 genes.
The model file names no subsystems; reactions are grouped by the subsystem or pathway that their identifiers have in BiGG, VMH, KEGG or MetaCyc, so a group may be only a fragment of its pathway.

1. alanine racemase (ALAR), EC 5.1.1.1
   L Alanine <=> D Alanine  (cytosol)
   Genes: COBRAProtein118 [lp_0523]

2. L alanine transaminase (ALATA_L), EC 2.6.1.2
   2 Oxoglutarate + L Alanine <=> L Glutamate + Pyruvate  (cytosol)

3. aspartate transaminase (ASPTA), EC 2.6.1.1
   2 Oxoglutarate + L Aspartate <=> L Glutamate + Oxaloacetate  (cytosol)
   Genes: COBRAProtein128 [lp_1739]

4. aspartase racemase (ASPR), EC 5.1.1.13
   D Aspartate <=> L Aspartate  (cytosol)
   Genes: COBRAProtein714 [lp_1523]

5. asparagine synthetase (ASNS2), EC 6.3.1.1, 6.3.5.4
   L Aspartate + ATP + Ammonium => AMP + L Asparagine + H + Diphosphate  (cytosol)
   Genes: COBRAProtein611 [lp_0957]

6. L asparaginase (ASNN), EC 3.5.1.1, 3.5.1.38, 3.5.5.4
   L Asparagine + H2O => L Aspartate + Ammonium  (cytosol)
   Genes: COBRAProtein14 [lp_2738]

7. asparagine synthase glutamine hydrolysing (ASNS1), EC 6.3.5.4
   L Aspartate + ATP + L Glutamine + H2O => AMP + L Asparagine + L Glutamate + H + Diphosphate  (cytosol)
   Genes: COBRAProtein613 [lp_3085] or COBRAProtein612 [lp_0980]

8. L aspartase (ASPT), EC 4.3.1.1
   L Aspartate => Fumarate + Ammonium  (cytosol)
   Genes: COBRAProtein715 [lp_2830]

Genes: COBRAProtein14, COBRAProtein118, COBRAProtein128, COBRAProtein611, COBRAProtein613, COBRAProtein612, COBRAProtein714, COBRAProtein715